Pathway: Biosynthesis of vancomycin group antibiotics - Dolichospermum sp. DET69
KEGG pathway dot01055
Organism: Dolichospermum sp. DET69 (Prokaryotes > Bacteria > Cyanobacteriota > Dolichospermum)
The steps and any description are KEGG's general ones. This genome's genes are matched to them by orthology.
Only part of this genome's gene assignments is listed here.
Class: Metabolism > Metabolism of terpenoids and polyketides

## Reactions
- dTDP-glucose => dTDP-4-oxo-6-deoxy-D-glucose. dTDP-glucose <=> dTDP-4-oxo-6-deoxy-D-glucose + H2O (R06513, EC 4.2.1.46). Catalysed by dTDP-glucose 4,6-dehydratase: rfbB (EZY12_22975).
